Organism: Homo sapiens
Category: Metabolite Pathway / Metabolic

Summary:
A triglyceride (TG, triacylglycerol, TAG, or triacylglyceride) is an ester derived from glycerol and three fatty acids. Triglycerides are the main constituents of body fat in humans and other animals, as well as vegetable fat. They are also present in the blood to enable the bidirectional transference of adipose fat and blood glucose from the liver, and are a major component of human skin oils. (Wikipedia) De novo biosynthesis of triglycerides is also known as the phosphatidic acid pathway, and it is mainly associated with the liver and adipose tissue. All membrane-localized enzymes are coloured dark green in the image. First, dihydroxyacetone phosphate (or glycerone phosphate) from glycolysis is used by the cytosolic enzyme glycerol-3-phosphate dehydrogenase [NAD(+)] to synthesize sn-glycerol 3-phosphate. Second, the mitochondrial outer membrane enzyme glycerol-3-phosphate acyltransferase esterifies an acyl-group to the sn-1 position of sn-glycerol 3-phosphate to form 1-acyl-sn-glycerol 3-phosphate (lysophosphatidic acid or LPA). The next three steps are localized to the endoplasmic reticulum membrane. The enzyme 1-acyl-sn-glycerol-3-phosphate acyltransferase converts LPA into phosphatidic acid (1,2-diacyl-sn-glycerol 3-phosphate) by esterifying an acyl-group to the sn-2 position of the glycerol backbone. Next, magnesium-dependent phosphatidate phosphatase catalyzes the conversion of phosphatidic acid into diacylglycerol. Last, the enzyme diacylglycerol O-acyltransferase synthesizes triacylglycerol from diacylglycerol and a fatty acyl-CoA.

Proteins:
Glycerol-3-phosphate acyltransferase 1, mitochondrial (GPAM, Q9HCL2); Glycerol-3-phosphate dehydrogenase [NAD(+)], cytoplasmic (GPD1, P21695); 1-acyl-sn-glycerol-3-phosphate acyltransferase alpha (AGPAT1, Q99943); Diacylglycerol O-acyltransferase 1 (DGAT1, O75907); Phosphatidate phosphatase LPIN1 (LPIN1, Q14693)

Metabolites:
Coenzyme A; DG(22:2(13Z,16Z)/24:0/0:0); Dihydroxyacetone phosphate; Docosadienoyl-CoA; Glycerol 3-phosphate; Hydrogen Ion; LPA(22:2(13Z,16Z)/0:0); NAD; NADH; Osbondoyl-CoA; PA(22:2(13Z,16Z)/24:0); Phosphate; TG(22:2(13Z,16Z)/24:0/22:5(4Z,7Z,10Z,13Z,16Z)); Tetracosanoyl-CoA; Water

Reactions:
1. NADH + Dihydroxyacetone phosphate + Hydrogen Ion => NAD + Glycerol 3-phosphate; enzyme: Glycerol-3-phosphate dehydrogenase [NAD(+)], cytoplasmic (GPD1)
2. Docosadienoyl-CoA + Glycerol 3-phosphate => Coenzyme A + LPA(22:2(13Z,16Z)/0:0); enzyme: Glycerol-3-phosphate acyltransferase 1, mitochondrial (GPAM)
3. Tetracosanoyl-CoA + LPA(22:2(13Z,16Z)/0:0) => Coenzyme A + PA(22:2(13Z,16Z)/24:0); enzyme: 1-acyl-sn-glycerol-3-phosphate acyltransferase alpha (AGPAT1)
4. Water + PA(22:2(13Z,16Z)/24:0) => Phosphate + DG(22:2(13Z,16Z)/24:0/0:0); enzyme: Phosphatidate phosphatase LPIN1 (LPIN1)
5. Osbondoyl-CoA + DG(22:2(13Z,16Z)/24:0/0:0) => Coenzyme A + TG(22:2(13Z,16Z)/24:0/22:5(4Z,7Z,10Z,13Z,16Z)); enzyme: Diacylglycerol O-acyltransferase 1 (DGAT1)

Linked pathways:
Glycolysis via Dihydroxyacetone phosphate

References:
PMID 18238778, PMID 21873652, PMID 16214399, PMID 8944226, PMID 24549054, PMID 7772607, PMID 14702039, PMID 17974005

Pathway: De Novo Triacylglycerol Biosynthesis TG(22:2(13Z,16Z)/24:0/22:5(4Z,7Z,10Z,13Z,16Z)) (SMP0025031, PW025906)